Path2Models BMID000000141790: Betalain biosynthesis
Organism: Halomicrobium mukohataei (strain ATCC 700874 / DSM 12286 / JCM 9738 / NCIMB 13541)
1 reaction and 1 gene.
The model assigns no subsystems; reactions are grouped by the KEGG pathway of their KEGG reaction, so a group may be only a fragment of its pathway. Arrows are two-way because the pipeline did not curate directions.

1. 3,4-Dihydroxy-L-phenylalanine carboxy-lyase (MNXR159_i), EC 4.1.1.25, 4.1.1.28
   H(+) + L-dopa zwitterion ⇌ CO(2) + dopamine  (intracellular)
   Genes: mfnA [Hmuk_2995]